gluconeogenesis, glycolysis in Arabidopsis thaliana
Subsystem of Arnold2014_fum2_Cntl_Loopless_tpt2 (HAHerrmann/FluxSamplingCol0Fum2), a genome-scale metabolic model of Arabidopsis thaliana. It holds 4 reactions and 12 genes.

1. Enolase (Enol_c), EC 4.2.1.11
   Phosphoenolpyruvate + H2O, water <-> 2-Phosphoglycerate  (cytosol)
   Genes: 2*(ENOC or LOS2)

2. PGA mutase (PGAM_c), EC 5.4.2.1
   2-Phosphoglycerate <-> 3-Phosphoglycerate  (cytosol)
   Genes: AT5G04120 or AT3G50520 or iPGAM1 or iPGAM2

3. PGA kinase (PGAK_c), EC 2.7.2.3
   ATP + 3-Phosphoglycerate <-> ADP + 3-Phospho-D-glyceroyl phosphate  (cytosol)
   Genes: PGK1 or PGK

4. GAP dehydrogenase (GAPDH2_c), EC 1.2.1.12
   Orthophosphate + NAD+ + Glyceraldehyde 3-phosphate <-> NADH + 3-Phospho-D-glyceroyl phosphate  (cytosol)
   Genes: 4*(GAPC1 or GAPC2)